AGORA2 Salmonella enterica subsp enterica serovar Newport str CVM 35199: Tryptophan metabolism
Organism: Salmonella enterica subsp enterica serovar Newport str CVM 35199
16 reactions and 28 genes.

reaction | equation | compartment | EC | gene rule | PMID
5HLTDL: 5-Hydroxy-L-Tryptophan Decarboxy-Lyase | 5-hydroxy-L-tryptophan + H+ => CO2 + Serotonin | cytosol | 4.1.1.28 | SEEN199_RS25460 or WP_001005548.1 | -
5HXKYNDCL: 5-Hydroxykynurenamine Decarboxy-Lyase | 5-hydroxykynurenine + H+ => 5-Hydroxykynurenamine + CO2 | cytosol | 4.1.1.28 | WP_001005548.1 or SEEN199_RS25460 | -
ACACT1r: Acetyl Coenzyme A C-Acetyltransferase | 2 Acetyl-CoA <=> Acetoacetyl-CoA + CoA | cytosol | 2.3.1.9 | (SEEN199_RS30680 or WP_001248130.1 or SEEN199_RS24245 or WP_000438783.1) or (SEEN199_RS33660 or WP_000665980.1 or SEEN199_RS30680 or SEEN199_RS24245) | -
ANS: anthranilate synthase | chorismate + L-glutamine => anthranilate + L-glutamate + H+ + Pyruvate | cytosol | 4.1.3.27 | 789643.3.2826_2_5.peg or 789643.3.2827_1.peg | -
ANPRT: anthranilate phosphoribosyltransferase | anthranilate + 5-Phospho-alpha-D-ribose 1-diphosphate => Diphosphate + N-(5-Phospho-D-ribosyl)anthranilate | cytosol | 2.4.2.18 | 789643.3.2826_2_5.peg | -
PRAI: phosphoribosylanthranilate isomerase | N-(5-Phospho-D-ribosyl)anthranilate <=> 1-(2-Carboxyphenylamino)-1-deoxy-D-ribulose 5-phosphate | cytosol | 5.3.1.24 | 789643.3.2824_9_6.peg or 789643.3.2825_9_6.peg | -
IGPS: indole-3-glycerol-phosphate synthase | 1-(2-Carboxyphenylamino)-1-deoxy-D-ribulose 5-phosphate + H+ => C-(3-Indolyl)-glycerol 3-phosphate + CO2 + H2O | cytosol | 4.1.1.48 | 789643.3.2824_9_6.peg or 789643.3.2825_9_6.peg | -
TRPS1: tryptophan synthase (indoleglycerol phosphate) | C-(3-Indolyl)-glycerol 3-phosphate + L-serine => Glyceraldehyde 3-phosphate + H2O + L-tryptophan | cytosol | 4.2.1.20 | 789643.3.2822_10.peg or 789643.3.2823_11.peg | -
TRPS3r: (1S,2R)-1-C-(indol-3-yl)glycerol 3-phosphate | C-(3-Indolyl)-glycerol 3-phosphate <=> Glyceraldehyde 3-phosphate + Indole | cytosol | 4.2.1.20 | (SEEN199_RS37385 and SEEN199_RS37390) or SEEN199_RS36480 | -
TRPS2: tryptophan synthase (indole) | Indole + L-serine => H2O + L-tryptophan | cytosol | 4.2.1.122, 4.2.1.20 | (SEEN199_RS37390 and SEEN199_RS37385) or SEEN199_RS36480 | -
LTDCL: L-Tryptophan Decarboxy-Lyase | H+ + L-tryptophan => CO2 + Tryptamine | cytosol | 4.1.1.28 | WP_001005548.1 or SEEN199_RS25460 | -
ANS2: anthranilate synthase 2 | chorismate + Ammonium => anthranilate + H2O + H+ + Pyruvate | cytosol | 4.1.3.27 | (SEEN199_RS37395 and SEEN199_RS37400) or (SEEN199_RS36500 or WP_000052225.1) | -
FEDHPNTOR: 5-(2-Formylethyl)-4,6-dihydroxypicolinate: NADP+ Oxidoreductase | 5-(beta-Formylethyl)-4,6-dihydroxypicolinate + H2O + NADP+ <=> 5-(beta-Carboxyethyl)-4,6-dihydroxypicolinate + 2 H+ + NADPH | cytosol | - | WP_001289138.1 or SEEN199_RS42335 or WP_000799940.1 | -
FEDHPOR: 5-(2-Formylethyl)-4,6-dihydroxypicolinate: NAD+ Oxidoreductase | 5-(beta-Formylethyl)-4,6-dihydroxypicolinate + H2O + NAD+ <=> 5-(beta-Carboxyethyl)-4,6-dihydroxypicolinate + 2 H+ + NADH | cytosol | - | SEEN199_RS42335 or WP_001289138.1 or WP_000799940.1 | -
HMR_4227: Catalase | 2 3-hydroxyanthranilate + 4 O2 => Cinnavalininate + 2 Hydrogen peroxide + 4 H+ + 2 superoxide | cytosol | 1.11.1.6 | WP_000019103.1 or SEEN199_RS25400 or SEEN199_RS45850 | -
PCLAD: Picolinic Acid Decarboxylase | cis,cis-2-amino-3-(3-oxoprop-1-enyl)but-2-enedioate + H+ => 2-aminomuconate 6-semialdehyde(1-) + CO2 | cytosol | 4.1.1.45 | WP_001265689.1 | -

Genes: SEEN199_RS25460, WP_001005548.1, SEEN199_RS30680, WP_001248130.1, SEEN199_RS24245, WP_000438783.1, SEEN199_RS33660, WP_000665980.1, 789643.3.2826_2_5.peg, 789643.3.2827_1.peg, SEEN199_RS37395, SEEN199_RS37400, SEEN199_RS36500, WP_000052225.1, WP_001289138.1, SEEN199_RS42335, WP_000799940.1, WP_000019103.1, SEEN199_RS25400, SEEN199_RS45850, 789643.3.2824_9_6.peg, 789643.3.2825_9_6.peg, WP_001265689.1, 789643.3.2822_10.peg, 789643.3.2823_11.peg, SEEN199_RS37390, SEEN199_RS37385, SEEN199_RS36480